One subsystem of Latilactobacillus_sakei_ELA214064__testmultiplegenomes_RAST_fbamodel_SEED_model (TheMEMOLab/SalmonMicrobialGenomeAtlas_SMGA), a genome-scale metabolic model of Latilactobacillus sakei: 9 reactions and 7 genes.
The model file names no subsystems; reactions are grouped by the subsystem or pathway that their identifiers have in BiGG, VMH, KEGG or MetaCyc, so a group may be only a fragment of its pathway.

1. Creatinine iminohydrolase, EC 3.5.4.1, 3.5.4.21
   H2O + H+ + Creatinine ⇌ NH3 + N-Methylhydantoin  (cytosol_0)
   Genes: Latilactobacillus_sakei_ELA214064__testmultiplegenomes.RAST.CDS.403

2. L-glutamate 5-semialdehyde dehydratase (spontaneous)
   L-Glutamate5-semialdehyde → H2O + H+ + 1-Pyrroline-5-carboxylate  (cytosol_0)
   Genes: unknown gene

3. L-Proline:NADP+ 5-oxidoreductase, EC 1.5.1.2
   NADP + L-Proline ⇌ NADPH + 2 H+ + 1-Pyrroline-5-carboxylate  (cytosol_0)
   Genes: Latilactobacillus_sakei_ELA214064__testmultiplegenomes.RAST.CDS.26

4. L-Proline:NAD+ 5-oxidoreductase, EC 1.5.1.2
   NAD + L-Proline ⇌ NADH + 2 H+ + 1-Pyrroline-5-carboxylate  (cytosol_0)
   Genes: Latilactobacillus_sakei_ELA214064__testmultiplegenomes.RAST.CDS.26

5. L-Arginine iminohydrolase, EC 3.5.3.6
   H2O + L-Arginine → NH3 + Citrulline  (cytosol_0)
   Genes: Latilactobacillus_sakei_ELA214064__testmultiplegenomes.RAST.CDS.1323

6. N-acetyl-L-citrulline amidohydrolase, EC 3.5.1.16
   H2O + N-Acetyl-L-citrulline ⇌ Acetate + Citrulline  (cytosol_0)
   Genes: Latilactobacillus_sakei_ELA214064__testmultiplegenomes.RAST.CDS.1159

7. N2-Acetyl-L-ornithine amidohydrolase, EC 3.5.1.14, 3.5.1.16
   H2O + N-Acetylornithine ⇌ Acetate + Ornithine  (cytosol_0)
   Genes: Latilactobacillus_sakei_ELA214064__testmultiplegenomes.RAST.CDS.1159

8. Carbamoyl-phosphate:L-ornithine carbamoyltransferase, EC 2.1.3.3
   Ornithine + Carbamoylphosphate → Phosphate + H+ + Citrulline  (cytosol_0)
   Genes: Latilactobacillus_sakei_ELA214064__testmultiplegenomes.RAST.CDS.1322

9. Agmatine iminohydrolase, EC 3.5.3.12
   H2O + Agmatine → NH3 + N-Carbamoylputrescine  (cytosol_0)
   Genes: Latilactobacillus_sakei_ELA214064__testmultiplegenomes.RAST.CDS.865 or Latilactobacillus_sakei_ELA214064__testmultiplegenomes.RAST.CDS.863

Subsystem: Arginine and proline metabolism